One subsystem of 2702.191 (emmamglass/PATHGENN), a genome-scale metabolic model of Gardnerella vaginalis: 20 reactions and 2 genes.
The model file names no subsystems; reactions are grouped by the subsystem or pathway that their identifiers have in BiGG, VMH, KEGG or MetaCyc, so a group may be only a fragment of its pathway.
The model names genes by KEGG entries, such as abs:AZOBR_p1130155. These are probably homologs, not this organism's own genes.

1. glutathione-S-transferase, EC 2.5.1.18
   GSH + 2,3-Epoxyaflatoxin B1 <=> Aflatoxin B1exo-8,9-epoxide-GSH  (cytosol)
   Genes: abs:AZOBR_p1130155

2. 1,1-Dichloroethylene-Epoxide:Glutathione S-(Chloroepoxyethyl)Transferase [2-(S-Glutathionyl)Acetyl-Chloride-Forming], EC 2.5.1.18
   2,2-Dichlorooxirane + GSH <=> 2-(S-Glutathionyl)acetyl chloride + Cl- + H+  (cytosol)
   Genes: abs:AZOBR_p1130155

3. Trichloroethene:Glutathione S-(1,2-Dichlorovinyl)Transferase, EC 2.5.1.18
   TCE + GSH <=> DCVG + H+ + Cl-  (cytosol)
   Genes: abs:AZOBR_p1130155

4. 2-(S-Glutathionyl)Acetyl-Chloride:Glutathione 2-(S-Glutathionyl)Acetyltransferase, EC 2.5.1.18
   GSH + 2-(S-Glutathionyl)acetyl chloride <=> 2-(S-Glutathionyl)acetyl glutathione + H+ + Cl-  (cytosol)
   Genes: abs:AZOBR_p1130155

5. Chloroacetyl-Chloride:Glutathione S-Chloroacetyltransferase, EC 2.5.1.18
   Chloroacetyl chloride + GSH <=> S-(2-Chloroacetyl)glutathione + H+ + Cl-  (cytosol)
   Genes: abs:AZOBR_p1130155

6. 1-Nitro-5-Hydroxy-6-Glutathionyl-5,6-Dihydronaphthalene Glutathione-Lyase (Epoxide-Forming), EC 2.5.1.18
   1-Nitronaphthalene-5,6-oxide + GSH <=> 1-Nitro-5-hydroxy-6-glutathionyl-5,6-dihydronaphthalene  (cytosol)
   Genes: abs:AZOBR_p1130155

7. 1-Nitro-7-Hydroxy-8-Glutathionyl-7,8-Dihydronaphthalene Glutathione-Lyase (Epoxide-Forming), EC 2.5.1.18
   1-Nitronaphthalene-7,8-oxide + GSH <=> 1-Nitro-7-hydroxy-8-glutathionyl-7,8-dihydronaphthalene  (cytosol)
   Genes: abs:AZOBR_p1130155

8. 2,3-Dihydro-2-S-Glutathionyl-3-Hydroxy Bromobenzene Glutathione-Lyase (Epoxide-Forming), EC 2.5.1.18
   Bromobenzene-2,3-oxide + GSH <=> 2,3-Dihydro-2-S-glutathionyl-3-hydroxy bromobenzene  (cytosol)
   Genes: abs:AZOBR_p1130155

9. 7,8-dihydro-7-hydroxy-8-S-glutathionyl-benzo[a]pyrene hydrolase, EC 2.5.1.18
   Benzo[a]pyrene-cis-7,8-dihydrodiol + GSH <=> 7,8-Dihydro-7-hydroxy-8-S-glutathionyl-benzo[a]pyrene + H2O  (cytosol)
   Genes: abs:AZOBR_p1130155

10. (1S)-Hydroxy-(2S)-Glutathionyl-1,2-Dihydronaphthalene Glutathione-Lyase (Epoxide-Forming), EC 2.5.1.18
   (1S,2R)-Naphthalene epoxide + GSH <=> (1S)-Hydroxy-(2S)-glutathionyl-1,2-dihydronaphthalene  (cytosol)
   Genes: abs:AZOBR_p1130155

11. S-(2,2-Dichloro-1-Hydroxy)Ethyl-Glutathione 2,2-Dichloroacetaldehyde-Lyase (Glutathione-Forming), EC 2.5.1.18
   2,2-Dichloroacetaldehyde + GSH <=> S-(2,2-Dichloro-1-hydroxy)ethyl glutathione  (cytosol)
   Genes: abs:AZOBR_p1130155

12. 4,5-Dihydro-4-Hydroxy-5-S-Glutathionyl-Benzo[A]Pyrene Glutathione-Lyase (Epoxide-Forming), EC 2.5.1.18
   Benzo[a]pyrene-4,5-oxide + GSH <=> 4,5-Dihydro-4-hydroxy-5-S-glutathionyl-benzo[a]pyrene  (cytosol)
   Genes: abs:AZOBR_p1130155

13. 2-Bromoacetaldehyde:Glutathione S-(Formylmethyl)Transferase, EC 2.5.1.18
   2-Bromoacetaldehyde + GSH <=> HBr + S-(Formylmethyl)glutathione + H+  (cytosol)
   Genes: abs:AZOBR_p1130155

14. 1,2-Dibromoethane:Glutathione Ethylenetransferase, EC 2.5.1.18
   1,2-Dibromoethane + GSH <=> Glutathione episulfonium ion + H+ + 2 HBr  (cytosol)
   Genes: abs:AZOBR_p1130155

15. (1R)-Glutathionyl-(2R)-Hydroxy-1,2-Dihydronaphthalene Glutathione-Lyase (Epoxide-Forming), EC 2.5.1.18
   GSH + (1S,2R)-Naphthalene epoxide <=> (1R)-Glutathionyl-(2R)-hydroxy-1,2-dihydronaphthalene  (cytosol)
   Genes: abs:AZOBR_p1130155

16. 3,4-Dihydro-3-Hydroxy-4-S-Glutathionyl Bromobenzene Glutathione-Lyase (Epoxide-Forming), EC 2.5.1.18
   Bromobenzene-3,4-oxide + GSH <=> 3,4-Dihydro-3-hydroxy-4-S-glutathionyl bromobenzene  (cytosol)
   Genes: abs:AZOBR_p1130155

17. 1-Nitro-5-Glutathionyl-6-Hydroxy-5,6-Dihydronaphthalene Glutathione-Lyase (Epoxide-Forming), EC 2.5.1.18
   GSH + 1-Nitronaphthalene-5,6-oxide <=> 1-Nitro-5-glutathionyl-6-hydroxy-5,6-dihydronaphthalene  (cytosol)
   Genes: abs:AZOBR_p1130155

18. (1R)-Hydroxy-(2R)-Glutathionyl-1,2-Dihydronaphthalene Glutathione-Lyase (Epoxide-Forming), EC 2.5.1.18
   (1R,2S)-Naphthalene epoxide + GSH <=> (1R)-Hydroxy-(2R)-glutathionyl-1,2-dihydronaphthalene  (cytosol)
   Genes: abs:AZOBR_p1130155

19. 1-Nitro-7-Glutathionyl-8-Hydroxy-7,8-Dihydronaphthalene Glutathione-Lyase (Epoxide-Forming), EC 2.5.1.18
   GSH + 1-Nitronaphthalene-7,8-oxide <=> 1-Nitro-7-glutathionyl-8-hydroxy-7,8-dihydronaphthalene  (cytosol)
   Genes: abs:AZOBR_p1130155

20. Trichloroethanol:NAD+ oxidoreductase, EC 1.1.1.1
   Chloral hydrate + NADH + H+ <=> Trichloroethanol + H2O + NAD  (cytosol)
   Genes: gvg:HMPREF0421_20841

Genes: abs:AZOBR_p1130155, gvg:HMPREF0421_20841

Subsystem: Metabolism of xenobiotics by cytochrome P450